AGORA2 Escherichia coli KTE28: Fatty acid oxidation
Organism: Escherichia coli KTE28
21 reactions and 24 genes.

- Acetyl-CoA + Butanoyl-CoA <-> 3-Oxohexanoyl-CoA + CoA in the cytosol. acetyl-CoA C-acyltransferase (butanoyl-CoA) (r) (EC 2.3.1.16), encoded by (WP_001525185.1 or WEO_RS10670 or WP_000438708.1 or WEO_RS11235 or WEO_RS02990) or (WP_000656011.1 or WEO_RS10670 or WP_000786535.1 or WEO_RS11235 or WEO_RS02990 or WEO_RS08095). MetaNetX MNXR343.
- Acetyl-CoA + Hexanoyl-CoA (n-C6:0CoA) <-> 3-Oxooctanoyl-CoA + CoA in the cytosol. acetyl-CoA C-acyltransferase (hexanoyl-CoA) (r) (EC 2.3.1.16), encoded by WEO_RS02990 or WEO_RS11235 or WP_000438708.1 or WEO_RS10670 or WP_001525185.1. MetaNetX MNXR344.
- Acetyl-CoA + Octanoyl-CoA (n-C8:0CoA) <-> 3-Oxodecanoyl-CoA + CoA in the cytosol. acetyl-CoA C-acyltransferase (octanoyl-CoA) (r) (EC 2.3.1.16), encoded by WP_000438708.1 or WEO_RS10670 or WP_001525185.1 or WEO_RS02990 or WEO_RS11235. MetaNetX MNXR345.
- Acetyl-CoA + Decanoyl-CoA (n-C10:0CoA) <-> 3-Oxododecanoyl-CoA + CoA in the cytosol. acetyl-CoA C-acyltransferase (decanoyl-CoA) (r) (EC 2.3.1.16), encoded by WEO_RS02990 or WEO_RS11235 or WEO_RS10670 or WP_001525185.1 or WP_000438708.1. MetaNetX MNXR346.
- Acetyl-CoA + Dodecanoyl-CoA (n-C12:0CoA) <-> 3-Oxotetradecanoyl-CoA + CoA in the cytosol. acetyl-CoA C-acyltransferase (dodecanoyl-CoA) (r) (EC 2.3.1.16), encoded by WEO_RS11235 or WEO_RS02990 or WP_000438708.1 or WP_001525185.1 or WEO_RS10670. MetaNetX MNXR347.
- Acetyl-CoA + Tetradecanoyl-CoA (n-C14:0CoA) <-> 3-oxopalmitoyl-CoA(4-) + CoA in the cytosol. acetyl-CoA C-acyltransferase (tetradecanoyl-CoA) (r) (EC 2.3.1.16), encoded by WEO_RS11235 or WEO_RS02990 or WP_000438708.1 or WP_001525185.1 or WEO_RS10670. MetaNetX MNXR348.
- H2O + O-Acylcarnitine <-> R total + L-Carnitine + H+ in the cytosol. O-Acylcarnitine acylhydrolase, encoded by WEO_RS19460 or WP_000815435.1.
- L-Carnitine + crotonobetainyl-CoA <-> L-Carnitinyl-CoA + crotonobetaine in the cytosol. crotonobetainyl-CoA: carnitine CoA transferase (EC 2.8.3.21), encoded by WEO_RS22775. MetaNetX MNXR94174.
- gamma-butyrobetainyl-CoA + NAD+ <-> crotonobetainyl-CoA + H+ + NADH in the cytosol. Butyrobetainyl-CoA conversion to crotonobetainyl-CoA, no gene assigned.
- cis,cis-11,14-eicosadienoyl-CoA + H2O -> CoA + Cis,Cis-11,14-Eicosadienoic Acid + H+ in the cytosol. Acylcoa Hydrolase, Cis, Cis-11, 14-Eicosadienoyl Coenzyme A, encoded by WP_000425448.1 or WEO_RS11585 or WEO_RS21205.
- (13Z,16Z)-Docosadi-13,16-enoyl-CoA + H2O <-> CoA + 13,16-Docosadienoic acid + 2 H+ in the cytosol. (13Z,16Z)-Docosadi-13,16-enoyl-CoA hydrolase, encoded by WP_000425448.1 or WEO_RS11585 or WEO_RS21205.
- H2O + Octanoyl-ACP (n-C8:0ACP) -> acyl carrier protein + H+ + octanoate (n-C8:0) in the cytosol. fatty-acyl-ACP hydrolase (EC 3.1.2.21), encoded by WEO_RS21205 or WP_000425448.1 or WEO_RS11585. MetaNetX MNXR82687.
- acyl carrier protein + Acetyl-CoA <-> Acetyl-ACP + CoA in the cytosol. Acetyl Coenzyme A Acp Transacylase (EC 2.3.1.38), encoded by WEO_RS17990 and WEO_RS17970. MetaNetX MNXR35617.
- Decanoyl-ACP (n-C10:0ACP) + H2O <-> acyl carrier protein + caprate + H+ in the cytosol. fatty-acyl-ACP hydrolase, encoded by WEO_RS11585 or WP_000425448.1 or WEO_RS21205.
- acyl carrier protein + Malonyl-CoA <-> CoA + Malonyl-[acyl-carrier protein] in the cytosol. Malonyl Coenzyme A-Acp Transacylase (EC 2.3.1.85), encoded by WEO_RS17985 or WP_000191379.1. MetaNetX MNXR35619.
- (S)-3-Hydroxyacyl-CoA + NAD+ <-> 3-Oxoacyl-CoA + H+ + NADH in the cytosol. (3S)-3-Hydroxyacyl-CoA:NAD+ oxidoreductase, encoded by WEO_RS10675 or WEO_RS02985.
- clupanodonyl CoA + H2O -> clupanodonic acid + CoA + H+ in the cytosol. Palmitoyl Coenzyme A Hydrolase (EC 3.1.2.2), encoded by WEO_RS21205 or WEO_RS11585 or WP_000425448.1.
- 11Z,14Z,17Z-Eicosatrienoyl Coenzyme A + H2O -> 11,14,17-Eicosatrienoic acid + CoA + H+ in the cytosol. Palmitoyl Coenzyme A Hydrolase (EC 3.1.2.2), encoded by WP_000425448.1 or WEO_RS11585 or WEO_RS21205.
- adrenyl coenzyme A + H2O -> adrenic acid + CoA + H+ in the cytosol. Palmitoyl Coenzyme A Hydrolase (EC 3.1.2.2), encoded by WP_000425448.1 or WEO_RS11585 or WEO_RS21205.
- O2 + Palmitoyl-CoA (n-C16:0CoA) + All-trans-Retinol -> Retinyl Palmitate + CoA + H2O in the cytosol. Palmitoyl-CoA:retinol O-acyltransferase, encoded by WP_000584522.1 or WEO_RS10885 or WP_001527369.1.
- H2O + leukotriene C4(2-) <-> L-glutamate + Leukotriene D4 in the cytosol. (5-Glutamyl)-Peptide:Amino-Acid 5-Glutamyltransferase Arachidonic Acid Metabolism (EC 3.4.19.14), encoded by WP_000513804.1. MetaNetX MNXR100134.